# D-Amino acid metabolism - Dechloromonas sp. TW-R-39-2
KEGG pathway dech00470
Organism: Dechloromonas sp. TW-R-39-2 (Prokaryotes > Bacteria > Betaproteobacteria > Dechloromonas)
Genes are placed on KEGG's reference pathway by orthology. The organism may not use every step.
Class: Metabolism > Metabolism of other amino acids

Reactions:
* D-Ornithine <=> 5-Amino-2-oxopentanoic acid. D-Ornithine + 2-Oxo acid <=> 5-Amino-2-oxopentanoic acid + D-Amino acid (R02459, EC 2.6.1.21). Catalysed by D-alanine transaminase: GBK02_03645.
* D-Arginine <=> 5-Guanidino-2-oxopentanoate. D-Arginine + 2-Oxo acid <=> 5-Guanidino-2-oxopentanoate + D-Amino acid (R02924, EC 2.6.1.21). Catalysed by D-alanine transaminase: GBK02_03645.
* L-Alanine <=> D-Alanine (R00401, EC 5.1.1.1). Catalysed by alanine racemase: alr (GBK02_09860).
* D-Alanine <=> Pyruvate. D-Alanine + 2-Oxoglutarate <=> Pyruvate + D-Glutamate (R01148, EC 2.6.1.21). Catalysed by D-alanine transaminase: GBK02_03645.
* D-Alanine => D-Alanyl-D-alanine. ATP + 2 D-Alanine <=> ADP + Orthophosphate + D-Alanyl-D-alanine (R01150, EC 6.3.2.4). Catalysed by D-alanine-D-alanine ligase: GBK02_15475.
* D-Alanine <=> Pyruvate. D-Amino acid + Pyruvate <=> 2-Oxo acid + D-Alanine (R01344, EC 2.6.1.21). Catalysed by D-alanine transaminase: GBK02_03645.
* D-Glutamine => D-Glutamate. D-Glutamine + H2O <=> D-Glutamate + Ammonia (R01579, EC 3.5.1.38). Catalysed by glutamin-(asparagin-)ase: GBK02_15345.
* D-Glutamate => UDP-N-acetylmuramoyl-L-alanyl-D-glutamate. ATP + UDP-N-acetylmuramoyl-L-alanine + D-Glutamate <=> ADP + Orthophosphate + UDP-N-acetylmuramoyl-L-alanyl-D-glutamate (R02783, EC 6.3.2.9). Catalysed by UDP-N-acetylmuramoylalanine--D-glutamate ligase: murD (GBK02_15495).
* L-Glutamate <=> D-Glutamate (R00260, EC 5.1.1.3). Catalysed by glutamate racemase: murI (GBK02_06610).
* D-Phenylalanine => Phenylpyruvate. D-Phenylalanine + H2O + Quinone <=> Phenylpyruvate + Ammonia + Hydroquinone (R01374, EC 1.4.5.1). Catalysed by D-amino-acid dehydrogenase: GBK02_00080.
* D-Phenylalanine <=> Phenylpyruvate. D-Phenylalanine + 2-Oxoglutarate <=> Phenylpyruvate + D-Glutamate (R01582, EC 2.6.1.21). Catalysed by D-alanine transaminase: GBK02_03645.
* LL-2,6-Diaminoheptanedioate <=> meso-2,6-Diaminoheptanedioate (R02735, EC 5.1.1.7). Catalysed by diaminopimelate epimerase: dapF (GBK02_03175).
* meso-2,6-Diaminoheptanedioate => L-Lysine. meso-2,6-Diaminoheptanedioate <=> L-Lysine + CO2 (R00451, EC 4.1.1.20). Catalysed by diaminopimelate decarboxylase: lysA (GBK02_03250).
* D-Lysine => 6-Amino-2-oxohexanoate. D-Lysine + 2-Oxo acid <=> 6-Amino-2-oxohexanoate + D-Amino acid (R02851, EC 2.6.1.21). Catalysed by D-alanine transaminase: GBK02_03645.
